Histidine Degradation in Brucella melitensis
Subsystem of Brucella_melitensis_16M_SEED_model (yw595/SEED), a genome-scale metabolic model of Brucella melitensis. It holds 5 reactions and 5 genes.

- H2O + 4-Imidazolone-5-propanoate -> N-Formimino-L-glutamate in the cytosol. 4-imidazolone-5-propanoate amidohydrolase (EC 3.5.2.7), encoded by peg.2428.
- H2O + N-Formimino-L-glutamate <-> NH3 + N-Formyl-L-glutamate in the cytosol. N-Formimino-L-glutamate iminohydrolase (EC 3.5.3.13), encoded by peg.2429.
- H2O + N-Formyl-L-glutamate <-> L-Glutamate + Formate in the cytosol. N-Formyl-L-glutamate amidohydrolase (EC 3.5.1.68), encoded by peg.2426.
- 4-Imidazolone-5-propanoate <-> H2O + Urocanate in the cytosol. 4,5-Dihydro-4-oxo-5-imidazolepropanoate hydro-lyase (EC 4.2.1.49), encoded by peg.2425.
- L-Histidine -> NH3 + Urocanate in the cytosol. L-Histidine ammonia-lyase (EC 4.3.1.3), encoded by peg.2427 and peg.2428.